Fructose and mannose metabolism in Gardnerella vaginalis
Subsystem of 2702.99 (emmamglass/bacterialvaginosis_interactions), a genome-scale metabolic model of Gardnerella vaginalis. It holds 6 reactions and 7 genes.
The model file names no subsystems; reactions are grouped by the subsystem or pathway that their identifiers have in BiGG, VMH, KEGG or MetaCyc, so a group may be only a fragment of its pathway.
Gene identifiers with a prefix, such as mwa:E4K62_13505, appear to be sequence matches in KEGG and can belong to other species.

- D-Mannose1-phosphate <=> D-mannose-6-phosphate in the cytosol. D-Mannose 6-phosphate 1,6-phosphomutase (EC 5.4.2.8), encoded by mwa:E4K62_13505 or bbag:E1O_12680.
- L-Fucose + NAD <=> L-Fucono-1,5-lactone + NADH + H+ in the cytosol. L-fucose:NAD+ 1-oxidoreductase (EC 1.1.1.122), encoded by gvg:HMPREF0421_20694.
- D-fructose-1-phosphate <=> D-Glyceraldehyde + Glycerone-phosphate in the cytosol. D-Fructose 1-phosphate D-glyceraldehyde-3-phosphate-lyase (EC 4.1.2.13), encoded by gvg:HMPREF0421_20056.
- L-Fuculose1-phosphate <=> Glycerone-phosphate + L-Lactaldehyde in the cytosol. L-Fuculose-1-Phosphate Lactaldehyde-Lyase (EC 4.1.2.17), encoded by rpne:NCTC8284_00979.
- L-Fuconate => 2-Dehydro-3-deoxy-L-fuconate + H2O in the cytosol. L-Fuconate hydro-lyase (EC 4.2.1.68), encoded by gvg:HMPREF0421_20695.
- ATP + D-Fructose <=> ADP + H+ + 6-O-phosphonato-beta-D-fructofuranose in the cytosol. ATP:D-fructose 6-phosphotransferase (EC 2.7.1.1, 2.7.1.4), encoded by gvh:HMPREF9231_0350.

Genes: mwa:E4K62_13505, bbag:E1O_12680, gvg:HMPREF0421_20694, gvg:HMPREF0421_20056, gvg:HMPREF0421_20695, rpne:NCTC8284_00979, gvh:HMPREF9231_0350